BF (cumbof/muODE): UTP and CTP dephosphorylation II
Organism: an organism or community that the file does not name
8 reactions and 5 genes.

reaction | equation | compartment | EC | gene rule | PMID
ATP phosphohydrolase (protein-secreting) | H2O + ATP => H+ + ADP + Phosphate | cytosol | 7.1.2.2 | CR626927_1_2143 or CR626927_1_2683 or CR626927_1_2674 | -
UTP phosphohydrolase | H2O + UTP => H+ + Phosphate + UDP | cytosol | 3.6.1.15 | - | -
GTP phosphohydrolase (vesicle-releasing) | H2O + GTP => H+ + Phosphate + GDP | cytosol | 3.6.1.15 | - | -
UTP:ammonia ligase(ADP-forming) | ATP + NH3 + UTP => 2 H+ + ADP + Phosphate + CTP | cytosol | 6.3.4.2 | CR626927_1_2557 | -
CTP phosphohydrolase | H2O + CTP => H+ + Phosphate + CDP | cytosol | 3.6.1.15 | - | -
UTP:L-glutamine amido-ligase (ADP-forming) | H2O + ATP + UTP + L-Glutamine => 2 H+ + ADP + Phosphate + L-Glutamate + CTP | cytosol | 6.3.4.2 | CR626927_1_2557 | -
ITP phosphohydrolase | H2O + ITP => H+ + Phosphate + IDP | cytosol | 3.6.1.15 | - | -
rxn13771 | 2 H+ + O2 + 2 NADH => 2 H2O + 2 NAD | cytosol | 3.6.1.54 | CR626927_1_406 | -

Genes: CR626927_1_2143, CR626927_1_2683, CR626927_1_2674, CR626927_1_2557, CR626927_1_406